# Lipopolysaccharide biosynthesis - Chlamydia trachomatis L2/25667R
KEGG pathway ctrr00540
Organism: Chlamydia trachomatis L2/25667R (Prokaryotes > Bacteria > Chlamydiota > Chlamydia)
Derived from the reference map by orthology, which does not show that the pathway is active here.
Only part of this genome's gene assignments is listed here.
Class: Metabolism > Glycan biosynthesis and metabolism

## KDO2-lipid A biosynthesis, Raetz pathway, LpxL-LpxM type (module M00060, partly present)
1) UDP-N-acetyl-alpha-D-glucosamine => UDP-3-O-(3-hydroxytetradecanoyl)-N-acetylglucosamine. (3R)-3-Hydroxytetradecanoyl-[acyl-carrier protein] + UDP-N-acetyl-alpha-D-glucosamine <=> Acyl-carrier protein + UDP-3-O-(3-hydroxytetradecanoyl)-N-acetylglucosamine (R04567, EC 2.3.1.129). Catalysed by UDP-N-acetylglucosamine acyltransferase: L225667R_00560.
2) UDP-3-O-(3-hydroxytetradecanoyl)-N-acetylglucosamine => UDP-3-O-(3-hydroxytetradecanoyl)-D-glucosamine. UDP-3-O-(3-hydroxytetradecanoyl)-N-acetylglucosamine + H2O <=> UDP-3-O-(3-hydroxytetradecanoyl)-D-glucosamine + Acetate (R04587, EC 3.5.1.108). Catalysed by UDP-3-O-[3-hydroxymyristoyl] N-acetylglucosamine deacetylase: L225667R_00562.
3) UDP-3-O-(3-hydroxytetradecanoyl)-D-glucosamine => UDP-2,3-bis(3-hydroxytetradecanoyl)glucosamine. UDP-3-O-(3-hydroxytetradecanoyl)-D-glucosamine + (3R)-3-Hydroxytetradecanoyl-[acyl-carrier protein] <=> UDP-2,3-bis(3-hydroxytetradecanoyl)glucosamine + Acyl-carrier protein (R04550, EC 2.3.1.191). Catalysed by UDP-3-O-[3-hydroxymyristoyl] glucosamine N-acyltransferase: L225667R_00249.
4) UDP-2,3-bis(3-hydroxytetradecanoyl)glucosamine => Lipid X. Reaction R04549.
5) UDP-2,3-bis(3-hydroxytetradecanoyl)glucosamine + Lipid X => Lipid A disaccharide. UDP-2,3-bis(3-hydroxytetradecanoyl)glucosamine + Lipid X <=> UDP + Lipid A disaccharide (R04606, EC 2.4.1.182). Catalysed by lipid-A-disaccharide synthase: L225667R_00427.
6) Lipid A disaccharide => 2,3,2'3'-Tetrakis(3-hydroxytetradecanoyl)-D-glucosaminyl-1,6-beta-D-glucosamine 1,4'-bisphosphate. ATP + Lipid A disaccharide <=> ADP + 2,3,2'3'-Tetrakis(3-hydroxytetradecanoyl)-D-glucosaminyl-1,6-beta-D-glucosamine 1,4'-bisphosphate (R04657, EC 2.7.1.130). Catalysed by tetraacyldisaccharide 4'-kinase: L225667R_00418.
7) 2,3,2'3'-Tetrakis(3-hydroxytetradecanoyl)-D-glucosaminyl-1,6-beta-D-glucosamine 1,4'-bisphosphate => 3-Deoxy-D-manno-octulosonyl-lipid IV(A). 2,3,2'3'-Tetrakis(3-hydroxytetradecanoyl)-D-glucosaminyl-1,6-beta-D-glucosamine 1,4'-bisphosphate + CMP-3-deoxy-D-manno-octulosonate <=> 3-Deoxy-D-manno-octulosonyl-lipid IV(A) + CMP (R04658, EC 2.4.99.12). Catalysed by 3-deoxy-D-manno-octulosonic-acid transferase: L225667R_00212.
8) 3-Deoxy-D-manno-octulosonyl-lipid IV(A) => KDO2-lipid IVA. 3-Deoxy-D-manno-octulosonyl-lipid IV(A) + CMP-3-deoxy-D-manno-octulosonate <=> KDO2-lipid IVA + CMP (R05074, EC 2.4.99.13). Catalysed by 3-deoxy-D-manno-octulosonic-acid transferase: L225667R_00212.
9) KDO2-lipid IVA => Lauroyl-KDO2-lipid IV(A). Dodecanoyl-[acyl-carrier protein] + KDO2-lipid IVA <=> Lauroyl-KDO2-lipid IV(A) + Acyl-carrier protein (R05146, EC 2.3.1.241). Catalysed by Kdo2-lipid IVA lauroyltransferase/acyltransferase: L225667R_00011.
10) Lauroyl-KDO2-lipid IV(A) => KDO2-lipid A. Reaction R05075.

## Further reactions
* Octadecanoyl-[acyl-carrier protein] + H. pylori KDO2-lipid IVA <=> Stearoyl-KDO2-lipid IVA + Acyl-carrier protein (R12193, EC 2.3.1.-). Catalysed by Kdo2-lipid IVA lauroyltransferase/acyltransferase: L225667R_00011.
* 3-Deoxy-D-manno-octulosonyl-lipid IV(A) + CMP-3-deoxy-D-manno-octulosonate <=> Di[3-deoxy-D-manno-octulosonyl]-lipid IV(A) + CMP (R06285, EC 2.4.99.13). Catalysed by 3-deoxy-D-manno-octulosonic-acid transferase: L225667R_00212.
